Glyoxylate and dicarboxylate metabolism in Anaerotruncus sp. G3(2012)
Subsystem of Anaerotruncus_sp__G3(2012)_SEED_model (LuisSoares/MMinte), a genome-scale metabolic model of Anaerotruncus sp. G3(2012). It holds 11 reactions and 16 genes.
The model file names no subsystems; reactions are grouped by the subsystem or pathway that their identifiers have in BiGG, VMH, KEGG or MetaCyc, so a group may be only a fragment of its pathway.

- (R)-3-Hydroxybutanoyl-CoA ⇌ H2O + Crotonyl-CoA in the cytosol_0. (3R)-3-Hydroxybutanoyl-CoA hydro-lyase (EC 4.2.1.55), encoded by fig|1235835.3.peg.1437.
- NAD + Glycerate ⇌ NADH + H+ + Tartronate semialdehyde in the cytosol_0. Glycerate NAD oxidoreductase (EC 1.1.1.60), encoded by (RefSeq.1235835.3.ASTA01000068.CDS.24230.25135.rev or RefSeq.1235835.3.ASTA01000061.CDS.13398.14282.rev or fig|1235835.3.peg.2547 or fig|1235835.3.peg.2357) or (RefSeq.1235835.3.ASTA01000068.CDS.24230.25135.rev or RefSeq.1235835.3.ASTA01000061.CDS.13398.14282.rev or fig|1235835.3.peg.2547 or fig|1235835.3.peg.2357).
- NADP + Glycerate ⇌ NADPH + H+ + Tartronate semialdehyde in the cytosol_0. Glycerate NADP oxidoreductase (EC 1.1.1.60), encoded by (RefSeq.1235835.3.ASTA01000068.CDS.24230.25135.rev or RefSeq.1235835.3.ASTA01000061.CDS.13398.14282.rev or fig|1235835.3.peg.2547 or fig|1235835.3.peg.2357) or (RefSeq.1235835.3.ASTA01000068.CDS.24230.25135.rev or RefSeq.1235835.3.ASTA01000061.CDS.13398.14282.rev or fig|1235835.3.peg.2547 or fig|1235835.3.peg.2357).
- Tartrate → H2O + Oxaloacetate in the cytosol_0. R tartrate hydro lyase oxaloacetate forming (EC 4.2.1.32), encoded by fig|1235835.3.peg.22 or fig|1235835.3.peg.806.
- ATP + CoA + Oxalate ⇌ PPi + AMP + Oxalyl-CoA in the cytosol_0. Oxalate:CoA ligase (AMP-forming) (EC 6.2.1.8), encoded by fig|1235835.3.peg.3355.
- NAD + Glycine + Tetrahydrofolate ⇌ NADH + CO2 + NH3 + 5-10-Methylenetetrahydrofolate in the cytosol_0. glycine synthase (EC 1.4.4.2, 1.8.1.4, 2.1.2.10), encoded by RefSeq.1235835.3.ASTA01000031.CDS.123609.124208.fwd or fig|1235835.3.peg.1508.
- 4-Hydroxy-2-oxoglutarate ⇌ Pyruvate + Glyoxalate in the cytosol_0. 4 hydroxy 2 oxoglutarate glyoxylate lyase pyruvate forming (EC 4.1.3.16, 4.1.3.42), encoded by (fig|1235835.3.peg.3304 and fig|1235835.3.peg.3304) or fig|1235835.3.peg.3304.
- NADP + Glycolate ⇌ NADPH + Glyoxalate + H+ in the cytosol_0. Glycolate:NADP+ oxidoreductase (EC 1.1.1.26, 1.1.1.79), encoded by unknown gene and RefSeq.1235835.3.ASTA01000065.CDS.10182.11432.fwd.
- NAD + Glycolate ⇌ NADH + Glyoxalate + H+ in the cytosol_0. Glycolate:NAD+ oxidoreductase (EC 1.1.1.26, 1.1.1.29, 1.1.99.14), encoded by unknown gene and RefSeq.1235835.3.ASTA01000065.CDS.10182.11432.fwd.
- H2O + 2-Phosphoglycolate → Phosphate + Glycolate in the cytosol_0. 2-Phosphoglycolate phosphohydrolase (EC 3.1.3.18), encoded by fig|1235835.3.peg.126 or fig|1235835.3.peg.1588.
- H+ + Hydroxypyruvate ⇌ CO2 + Glycolaldehyde in the cytosol_0. hydroxypyruvate carboxy lyase glycolaldehyde forming (EC 4.1.1.40), encoded by fig|1235835.3.peg.392 or RefSeq.1235835.3.ASTA01000008.CDS.27316.27645.fwd.